Tyrosine metabolism in Rickettsia bellii (strain OSU 85-389)
Subsystem of Path2Models BMID000000140348, a genome-scale metabolic model of Rickettsia bellii (strain OSU 85-389). It holds 5 reactions and 3 genes.
The model assigns no subsystems; reactions are grouped by the KEGG pathway of their KEGG reaction, so a group may be only a fragment of its pathway. Arrows are two-way because the pipeline did not curate directions.

- 2 H(+) + NADH(2-) + succinate(2-) ⇌ 4-oxobutanoate + H2O + NAD(+) in the intracellular. Succinate-semialdehyde:NAD+ oxidoreductase (EC 1.2.1.16, 1.2.1.24), encoded by A1I_06100.
- 2 H(+) + succinate(2-) + NADPH ⇌ 4-oxobutanoate + H2O + NADP(+) in the intracellular. Succinate-semialdehyde:NADP+ oxidoreductase (EC 1.2.1.16, 1.2.1.79), encoded by A1I_06100 or MetaCyc_GH75_1156_MONOMER.
- 2-oxoglutarate + L-tyrosine zwitterion ⇌ 3-(4-hydroxyphenyl)pyruvate + L-glutamate in the intracellular. L-tyrosine:2-oxoglutarate aminotransferase (EC 2.6.1.1, 2.6.1.5, 2.6.1.57, 2.6.1.9), encoded by A1I_00880.
- H(+) + H2O + dioxygen + L-tyrosine zwitterion ⇌ H(+) + NH4(+) + 3-(4-hydroxyphenyl)pyruvate + hydrogen peroxide in the intracellular. L-Tyrosine:oxygen oxidoreductase (deaminating) (EC 1.4.3.2), encoded by A1I_00880.
- pyruvate + L-tyrosine zwitterion ⇌ 3-(4-hydroxyphenyl)pyruvate + L-alanine zwitterion in the intracellular. L-tyrosine:pyruvate aminotransferase (EC 2.6.1.58), encoded by A1I_00880.

Genes: A1I_06100, MetaCyc_GH75_1156_MONOMER, A1I_00880